The Consensus Genome-Scale Metabolic Model of Yeast (hongzhonglu/digital_cell_course): Sulfur metabolism
Organism: Saccharomyces cerevisiae S288C
13 reactions and 12 genes.

1. thiosulfate:cyanide sulfurtranserase, EC 2.8.1.1, 2.8.1.-
   hydrogen cyanide + thiosulfate ⇌ 2 H+ + sulphite + thiocyanate  (mitochondrion)
   Genes: TUM1 or RDL1 or RDL2
   KEGG R01931; MetaNetX MNXR138187
   Note: added after new annotation (PR #142) | MetaNetX ID curated (PR #220) | model.S(606,3687) curated (PR #222)

2. hypotaurine:NAD+ oxidoreductase, EC 1.8.1.3
   H2O + NAD + hypotaurine → H+ + NADH + taurine  (cytoplasm)
   KEGG R01681; MetaNetX MNXR107116
   Note: added after the Biolog update (PR #149); rhea:17385;cysteamine S-phosphate_P Source

3. FMNH2-dependent alkanesulfonate monooxygenase, EC 1.14.14.5
   FMNH2 + oxygen + 2-hydroxyethane-1-sulfonate → FMN + glycolaldehyde + 2 H+ + H2O + sulphite  (cytoplasm)
   MetaNetX MNXR99485
   Note: added after the Biolog update (PR #149); rhea:29715;2-hydroxyethane-1-sulfonate_S Source | model.S(601,3793) curated (PR #222)

4. sulfite reductase (NADPH2), EC 1.8.1.2
   4 H+ + 3 NADPH + sulphite → 3 H2O + hydrogen sulfide + 3 NADP(+)  (cytoplasm)
   Genes: MET10 and MET5
   KEGG R00858; MetaNetX MNXR104650
   Note: model.S(601,786) curated (PR #222)

5. Hydrogen sulfide oxidation
   hydrogen sulfide + 2 oxygen → H+ + sulphate  (cytoplasm)
   Note: added after the Biolog update (PR #149); general sulfur metabolism_S Source

6. sulfate adenylyltransferase (ADP), EC 2.7.7.5, 2.7.7.53
   ADP + H+ + sulphate → 5'-adenylyl sulfate + phosphate  (cytoplasm)
   Genes: APA1
   Evidence: PMID 2556364
   KEGG R00530; MetaNetX MNXR104444

7. adenylyl-sulfate kinase, EC 2.7.1.25
   5'-adenylyl sulfate + ATP → 3'-phospho-5'-adenylyl sulfate + ADP + H+  (cytoplasm)
   Genes: MET14
   Evidence: PMID 1654509
   KEGG R00509; MetaNetX MNXR95159

8. phosphoadenylyl-sulfate reductase (thioredoxin), EC 1.8.4.8
   3'-phospho-5'-adenylyl sulfate + TRX1 → adenosine 3',5'-bismonophosphate + H+ + sulphite + TRX1 disulphide  (cytoplasm)
   Genes: (TRX2 and MET16) or (TRX1 and MET16)
   Evidence: PMID 2203779
   MetaNetX MNXR137297
   Note: model.S(601,680) curated (PR #222)

9. 3',5'-bisphosphate nucleotidase, EC 3.1.3.7
   adenosine 3',5'-bismonophosphate + H2O → AMP + phosphate  (cytoplasm)
   Genes: MET22
   Evidence: PMID 7809627
   KEGG R00188; MetaNetX MNXR96321

10. 3-mercaptopyruvate sulfurtransferase, EC 2.8.1.2
   TRX1 + 3-mercaptopyruvate ⇌ hydrogen sulfide + pyruvate + TRX1 disulphide  (cytoplasm)
   Genes: TUM1
   KEGG R03105
   Note: Sulfur volatiles curation (PR #296)

11. trithionate thiosulfohydrolase, EC 3.12.1.1
   H2O + trithionate ⇌ sulphate + thiosulfate  (cytoplasm)
   KEGG R01930
   Note: Sulfur volatiles curation (PR #296)

12. L-cysteine hydrogen-sulfide-lyase (deaminating; pyruvate-forming), EC 4.4.1.28
   H2O + L-cysteine ⇌ ammonium + pyruvate + hydrogen sulfide  (mitochondrion)
   Genes: IRC7
   KEGG R00782
   Note: Sulfur volatiles curation (PR #296)

13. L-cysteine:2-oxoglutarate aminotransferase, EC 2.6.1.1
   2-oxoglutarate + L-cysteine ⇌ L-glutamate + 3-mercaptopyruvate  (cytoplasm)
   KEGG R00896
   Note: Sulfur volatiles curation (PR #296)